One subsystem of Path2Models BMID000000140486, a genome-scale metabolic model of Legionella pneumophila (strain Lens): 22 reactions and 30 genes.
The model assigns no subsystems; reactions are grouped by the KEGG pathway of their KEGG reaction, so a group may be only a fragment of its pathway. Arrows are two-way because the pipeline did not curate directions.

- H(+) + crotonoyl-CoA(4-) + FADH2 <-> H(+) + butanoyl-CoA + FAD in the intracellular. Butanoyl-CoA:oxygen 2-oxidoreductase (EC 1.3.3.6, 1.3.8.1, 1.3.8.7, 1.3.99.-, 1.3.99.2, 1.3.99.3), encoded by lpl1690 or lpl0900.
- H(+) + NADH(2-) + crotonoyl-CoA(4-) <-> butanoyl-CoA + NAD(+) in the intracellular. Butanoyl-CoA:(acceptor) 2,3-oxidoreductase (EC 1.3.1.44, 1.3.8.1, 1.3.99.2), encoded by lpl0900 or lpl1690.
- H(+) + NADH(2-) + acetoacetyl-CoA(4-) <-> (S)-3-hydroxybutanoyl-CoA(4-) + NAD(+) in the intracellular. (S)-3-Hydroxybutanoyl-CoA:NAD+ oxidoreductase (EC 1.1.1.157, 1.1.1.211, 1.1.1.35), encoded by lpl1305 or lpl1429 or lpl1912.
- H2O + crotonoyl-CoA(4-) <-> (S)-3-hydroxybutanoyl-CoA(4-) in the intracellular. (S)-3-Hydroxybutanoyl-CoA hydro-lyase (EC 4.2.1.-, 4.2.1.116, 4.2.1.17, 4.2.1.55), encoded by lpl1429 or lpl0901.
- (R)-3-hydroxybutanoyl-CoA(4-) <-> (S)-3-hydroxybutanoyl-CoA(4-) in the intracellular. (S)-3-Hydroxybutanoyl-CoA 3-epimerase (EC 5.1.2.3), encoded by lpl1429.
- H(+) + acetoacetyl-CoA(4-) + NADPH <-> (S)-3-hydroxybutanoyl-CoA(4-) + NADP(+) in the intracellular. (S)-3-Hydroxybutanoyl-CoA:NADP+ oxidoreductase (EC 1.1.1.157, 1.1.1.35), encoded by lpl1912 or lpl1305 or lpl1429.
- 2 H(+) + succinate(2-) + NADPH <-> 4-oxobutanoate + H2O + NADP(+) in the intracellular. Succinate-semialdehyde:NADP+ oxidoreductase (EC 1.2.1.16, 1.2.1.79), encoded by lpl1442.
- H(+) + acetoacetyl-CoA(4-) + NADPH <-> (R)-3-hydroxybutanoyl-CoA(4-) + NADP(+) in the intracellular. (R)-3-Hydroxybutanoyl-CoA:NADP+ oxidoreductase (EC 1.1.1.36), encoded by lpl0603 or lpl0604 or lpl1056 or lpl2305.
- H2O + crotonoyl-CoA(4-) <-> (R)-3-hydroxybutanoyl-CoA(4-) in the intracellular. (3R)-3-Hydroxybutanoyl-CoA hydro-lyase (EC 1.1.1.36, 4.2.1.55), encoded by lpl0901.
- CoA + poly(3-hydroxybutyrate) <-> (R)-3-hydroxybutanoyl-CoA(4-) in the intracellular. R04254 (EC 2.3.1.-), encoded by lpl0634 or lpl2186.
- H(+) + butanal + NADPH <-> butan-1-ol + NADP(+) in the intracellular. R03545 (EC 1.1.1.-), encoded by lpl2176.
- H(+) + NADH(2-) + butanal <-> butan-1-ol + NAD(+) in the intracellular. R03544 (EC 1.1.1.-), encoded by lpl2176.
- (R)-3-hydroxybutanoate + NAD(+) <-> H(+) + NADH(2-) + acetoacetate in the intracellular. (R)-3-Hydroxybutanoate:NAD+ oxidoreductase (EC 1.1.1.30), encoded by lpl2236.
- acetoacetate + acetyl-CoA(4-) <-> (3S)-3-hydroxy-3-methylglutaryl-CoA(5-) in the intracellular. (S)-3-hydroxy-3-methylglutaryl-CoA acetoacetate-lyase (acetyl-CoA-forming) (EC 4.1.3.4), encoded by lpl1794.
- diphosphate(3-) + acetoacetyl-CoA(4-) + AMP <-> CoA + acetoacetate + ATP in the intracellular. Acetoacetate:CoA ligase (AMP-forming) (EC 6.2.1.16), encoded by lpl1795.
- 2 H(+) + NADH(2-) + succinate(2-) <-> 4-oxobutanoate + H2O + NAD(+) in the intracellular. Succinate-semialdehyde:NAD+ oxidoreductase (EC 1.2.1.16, 1.2.1.24), encoded by lpl1442.
- 4-oxobutanoate + L-glutamate <-> 4-aminobutanoate + 2-oxoglutarate in the intracellular. 4-aminobutanoate:2-oxoglutarate aminotransferase (EC 2.6.1.19), encoded by lpl0293.
- 4-oxobutanoate + L-alanine zwitterion <-> 4-aminobutanoate + pyruvate in the intracellular. 4-aminobutyrate transaminase (pyruvate dependent) (EC 2.6.1.-, 2.6.1.96), encoded by lpl0293.
- CoA + pyruvate <-> acetyl-CoA(4-) + formate in the intracellular. Acetyl-CoA:formate C-acetyltransferase (EC 1.97.1.4, 2.3.1.54), encoded by lpl1466 or lpl1467 or lpl1468 or lpl1522 or lpl1523 or lpl1524.
- CoA + acetoacetyl-CoA(4-) <-> 2 acetyl-CoA(4-) in the intracellular. Acetyl-CoA:acetyl-CoA C-acetyltransferase (EC 2.3.1.16, 2.3.1.9), encoded by lpl1428 or lpl1789.
- H(+) + CO(2) + reduced ferredoxin + acetyl-CoA(4-) <-> CoA + oxidized ferredoxin + pyruvate in the intracellular. pyruvate:ferredoxin 2-oxidoreductase (CoA-acetylating) (EC 1.2.7.-, 1.2.7.1), encoded by lpl1466 or lpl1467 or lpl1468 or lpl1522 or lpl1523 or lpl1524.
- succinate(2-) + Ubiquinone <-> Ubiquinol + fumarate(2-) in the intracellular. Succinate:ubiquinone oxidoreductase (EC 1.3.5.1), encoded by lpl0574 or lpl0575 or lpl0576 or lpl0577.

Subsystem: Butanoate metabolism